Cardiolipin Biosynthesis CL(12:0/i-12:0/a-13:0/24:0) (SMP0267234)

Organism: Mus musculus
Category: Metabolite Pathway / Metabolic

Description:
Cardiolipin (CL) is an important component of the inner mitochondrial membrane where it constitutes about 20% of the total lipid composition. It is essential for the optimal function of numerous enzymes that are involved in mitochondrial energy metabolism (Wikipedia). Cardiolipin biosynthesis occurs mainly in the mitochondria, but there also exists an alternative synthesis route for CDP-diacylglycerol that takes place in the endoplasmic reticulum. This second route may supplement this pathway. All membrane-localized enzymes are coloured dark green in the image. First, dihydroxyacetone phosphate (or glycerone phosphate) from glycolysis is used by the cytosolic enzyme glycerol-3-phosphate dehydrogenase [NAD(+)] to synthesize sn-glycerol 3-phosphate. Second, the mitochondrial outer membrane enzyme glycerol-3-phosphate acyltransferase esterifies an acyl-group to the sn-1 position of sn-glycerol 3-phosphate to form 1-acyl-sn-glycerol 3-phosphate (lysophosphatidic acid or LPA). Third, the enzyme 1-acyl-sn-glycerol-3-phosphate acyltransferase converts LPA into phosphatidic acid (PA or 1,2-diacyl-sn-glycerol 3-phosphate) by esterifying an acyl-group to the sn-2 position of the glycerol backbone. PA is then transferred to the inner mitochondrial membrane to continue cardiolipin synthesis. Fourth, magnesium-dependent phosphatidate cytidylyltransferase catalyzes the conversion of PA into CDP-diacylglycerol. Fifth, CDP-diacylglycerol--glycerol-3-phosphate 3-phosphatidyltransferase synthesizes phosphatidylglycerophosphate (PGP). Sixth, phosphatidylglycerophosphatase and protein-tyrosine phosphatase dephosphorylates PGP to form phosphatidylglycerol (PG). Last, cardiolipin synthase catalyzes the synthesis of cardiolipin by transferring a phosphatidyl group from a second CDP-diacylglycerol to PG. It requires a divalent metal cation cofactor.

References:
PMID 3027100, PMID 3755721, PMID 3015943, PMID 1721057, PMID 16682971, PMID 16141072